Leaf33 (apachecolab/GEM-Generation-Pipeline): Glutathione metabolism
Organism: an organism or community that the file does not name
5 reactions and 12 genes.

1. Alanyl aminopeptidase (cys-gly) (AMPTASECG), EC 3.4.11.1, 3.4.11.2, 3.4.11.23, 3.4.13.-, 3.4.13.18
   Cys Gly + H_2O -> L-Cysteine + Glycine  (cytosol)
   Genes: WP_056424700.1 or WP_056424841.1 or WP_056425344.1 or WP_056425387.1 or WP_056425629.1 or WP_156347115.1 or (WP_056422147.1 and WP_056424841.1 and WP_056425011.1 and WP_082441969.1)

2. Gamma-glutamylcysteine synthetase (GLUCYS), EC 6.3.2.2
   ATP + L-Cysteine + L-Glutamate -> ADP + Gamma-L-Glutamyl-L-cysteine + H+ + Phosphate  (cytosol)
   Genes: WP_056422564.1

3. Glutathione synthetase (GTHS), EC 6.3.2.3
   ATP + Gamma-L-Glutamyl-L-cysteine + Glycine -> ADP + Reduced glutathione + H+ + Phosphate  (cytosol)
   Genes: WP_056422061.1

4. Glutathione peridoxase (GTHPi), EC 1.11.1.9
   2 Reduced glutathione + Hydrogen peroxide -> Oxidized glutathione + 2 H_2O  (cytosol)
   Genes: WP_056424946.1

5. Glutathione export via ABC system (cytoplasm to periplasm) (GTHRDabc2pp)
   ATP [cytosol] + Reduced glutathione [cytosol] + H_2O [cytosol] -> ADP [cytosol] + Reduced glutathione [periplasm] + H+ [cytosol] + Phosphate [cytosol]